EMBL GEMs Veillonella magna DSM 19857: Nucleotide Salvage Pathway
Organism: Veillonella magna DSM 19857
86 reactions and 39 genes.
The model file names no subsystems; reactions are grouped by the subsystem or pathway that their identifiers have in BiGG, VMH, KEGG or MetaCyc, so a group may be only a fragment of its pathway.

1. Adenylate kinase (ADK1), EC 2.7.4.3
   AMP + ATP <=> 2 ADP  (cytosol)
   Genes: Q5873_RS07695

2. Adentylate kinase (GTP) (ADK3), EC 2.7.4.4
   AMP + GTP <=> ADP + GDP  (cytosol)
   Genes: Q5873_RS07695

3. Adenylate cyclase (ADNCYC), EC 4.6.1.1
   ATP => CAMP + Diphosphate  (cytosol)

4. 3',5'-cyclic-nucleotide phosphodiesterase (PDE1), EC 3.1.4.53
   CAMP + H2O => AMP + H+  (cytosol)
   Genes: WP_083963054.1

5. ATP amine hydrolysis (spontaneous) (ATPHs), EC 3.5.4.18
   ATP + H+ + H2O => ITP + Ammonium  (cytosol)
   Genes: none (spontaneous)

6. Adentylate kinase (ITP) (ADK4)
   AMP + ITP <=> ADP + IDP  (cytosol)
   Genes: Q5873_RS07695

7. Nucleoside-triphosphatase (ITP) (NTP10), EC 3.6.1.5
   H2O + ITP => H+ + IDP + Phosphate  (cytosol)
   Genes: WP_028256035.1

8. Nucleoside triphosphate pyrophosphorylase (itp) (NTPP9), EC 3.6.1.8
   H2O + ITP => H+ + IMP + Diphosphate  (cytosol)
   Genes: WP_028255275.1 or WP_083963069.1

9. 5'-nucleotidase (IMP) (NTD11), EC 3.1.3.5
   H2O + IMP => Inosine + Phosphate  (cytosol)
   Genes: WP_028255633.1

10. Purine-nucleoside phosphorylase (Inosine) (PUNP5), EC 2.4.2.15
   Inosine + Phosphate <=> Hypoxanthine + Alpha-D-Ribose 1-phosphate  (cytosol)

11. Hypoxanthine dehydrogenase (HXAND), EC 1.17.1.4
   H2O + Hypoxanthine + NAD+ => H+ + NADH + Xanthine  (cytosol)
   Genes: WP_028254465.1 or WP_028254469.1 or (WP_028254876.1 and Q5873_RS06900 and WP_028255319.1)

12. Purine-nucleoside phosphorylase (Xanthosine) (PUNP7), EC 2.4.2.1
   Phosphate + Xanthosine <=> Alpha-D-Ribose 1-phosphate + Xanthine  (cytosol)

13. Pyrimidine-nucleoside phosphorylase (uracil) (PYNP2r), EC 2.4.2.3
   Phosphate + Uridine <=> Alpha-D-Ribose 1-phosphate + Uracil  (cytosol)
   Genes: WP_038154954.1

14. Dihydrouracil dehydrogenase (NAD) (DURADx), EC 1.3.1.1
   5,6-dihydrouracil + NAD+ <=> H+ + NADH + Uracil  (cytosol)

15. Deoxyuridine phosphorylase (DURIPP), EC 2.4.2.4
   Deoxyuridine + Phosphate <=> 2-Deoxy-D-ribose 1-phosphate + Uracil  (cytosol)
   Genes: WP_038154954.1

16. Purine-nucleoside phosphorylase (Deoxyadenosine) (PUNP2), EC 2.4.2.1
   Deoxyadenosine + Phosphate <=> 2-Deoxy-D-ribose 1-phosphate + Adenine  (cytosol)

17. Purine-nucleoside phosphorylase (Deoxyguanosine) (PUNP4), EC 2.4.2.4
   Deoxyguanosine + Phosphate <=> 2-Deoxy-D-ribose 1-phosphate + Guanine  (cytosol)

18. Purine-nucleoside phosphorylase (Deoxyinosine) (PUNP6), EC 2.4.2.4
   Deoxyinosine + Phosphate <=> 2-Deoxy-D-ribose 1-phosphate + Hypoxanthine  (cytosol)

19. Thymidine phosphorylase (TMDPP), EC 2.4.2.4
   Phosphate + Thymidine <=> 2-Deoxy-D-ribose 1-phosphate + Thymine  (cytosol)
   Genes: WP_038154954.1

20. Hypoxanthine phosphoribosyltransferase (Hypoxanthine) (HXPRT), EC 2.4.2.8
   Hypoxanthine + 5-Phospho-alpha-D-ribose 1-diphosphate => IMP + Diphosphate  (cytosol)
   Genes: hpt

21. Guanine deaminase (GUAD), EC 3.5.4.3
   Guanine + H+ + H2O => Ammonium + Xanthine  (cytosol)
   Genes: WP_028255106.1

22. Xanthine dehydrogenase (XAND), EC 1.17.1.4
   H2O + NAD+ + Xanthine => H+ + NADH + Urate  (cytosol)
   Genes: WP_028254465.1 or WP_028254469.1 or (WP_028254876.1 and Q5873_RS06900 and WP_028255319.1)

23. Xanthine phosphoribosyltransferase (XPPT), EC 2.4.2.8
   5-Phospho-alpha-D-ribose 1-diphosphate + Xanthine => Diphosphate + Xanthosine 5'-phosphate  (cytosol)
   Genes: Q5873_RS00930

24. 5'-nucleotidase (XMP) (NTD10), EC 3.1.3.5
   H2O + Xanthosine 5'-phosphate => Phosphate + Xanthosine  (cytosol)
   Genes: WP_028255633.1

25. Guanine phosphoribosyltransferase (GUAPRT), EC 2.4.2.8
   Guanine + 5-Phospho-alpha-D-ribose 1-diphosphate => GMP + Diphosphate  (cytosol)
   Genes: hpt

26. Guanylate kinase (GMP:ATP) (GK1), EC 2.7.4.8
   ATP + GMP <=> ADP + GDP  (cytosol)
   Genes: gmk

27. 5'-nucleotidase (GMP) (NTD9), EC 3.1.3.5
   GMP + H2O => Guanosine + Phosphate  (cytosol)
   Genes: WP_028255633.1

28. Guanosine kinase (GSNK), EC 2.7.1.73
   ATP + Guanosine => ADP + GMP + H+  (cytosol)

29. Adenine deaminase (ADD), EC 3.5.4.2
   Adenine + H+ + H2O => Hypoxanthine + Ammonium  (cytosol)
   Genes: WP_028254572.1

30. Uracil phosphoribosyltransferase (UPPRT), EC 2.4.2.9
   5-Phospho-alpha-D-ribose 1-diphosphate + Uracil => Diphosphate + UMP  (cytosol)
   Genes: WP_028254777.1 or upp

31. 5'-nucleotidase (UMP) (NTD2), EC 3.1.3.5
   H2O + UMP => Phosphate + Uridine  (cytosol)
   Genes: WP_028255633.1

32. Uridine kinase  ATPUridine (URIK1), EC 2.7.1.48
   ATP + Uridine => ADP + H+ + UMP  (cytosol)
   Genes: WP_083963093.1

33. UMP kinase (UMPK), EC 2.7.4.4
   ATP + UMP <=> ADP + UDP  (cytosol)
   Genes: pyrH or WP_083963108.1

34. Uridine kinase (GTP:Uridine) (URIK2), EC 2.7.1.48
   GTP + Uridine => GDP + H+ + UMP  (cytosol)
   Genes: WP_083963093.1

35. Cytidylate kinase (CMP) (CYTK1), EC 2.7.4.25
   ATP + CMP <=> ADP + CDP  (cytosol)
   Genes: WP_083963108.1

36. Nucleoside-diphosphate kinase (ATP:CDP) (NDPK3), EC 2.7.4.6
   ATP + CDP <=> ADP + CTP  (cytosol)
   Genes: WP_028255916.1

37. Nucleoside-triphosphatase (CTP) (NTP5), EC 3.6.1.5
   CTP + H2O => CDP + H+ + Phosphate  (cytosol)
   Genes: WP_028256035.1

38. Ribonucleoside-diphosphate reductase (CDP) (RNDR3), EC 1.17.4.1
   CDP + Reduced thioredoxin => DCDP + H2O + Oxidized thioredoxin  (cytosol)
   Genes: WP_028255753.1 or (Q5873_RS06720 and WP_028254408.1)

39. Cytidylate kinase (dCMP) (CYTK2), EC 2.7.4.25
   ATP + DCMP <=> ADP + DCDP  (cytosol)
   Genes: WP_083963108.1

40. Nucleoside-diphosphate kinase (ATP:dCDP) (NDPK7), EC 2.7.4.6
   ATP + DCDP <=> ADP + DCTP  (cytosol)
   Genes: WP_028255916.1

41. Nucleoside triphosphate pyrophosphorylase (dctp) (NTPP3), EC 3.6.1.65
   DCTP + H2O => DCMP + H+ + Diphosphate  (cytosol)
   Genes: WP_051245911.1 or WP_083963069.1

42. 5'-nucleotidase (dCMP) (NTD3), EC 3.1.3.89
   DCMP + H2O => Deoxycytidine + Phosphate  (cytosol)
   Genes: yfbR or WP_028255633.1

43. Nucleoside triphosphate pyrophosphorylase (ctp) (NTPP4), EC 3.6.1.8
   CTP + H2O => CMP + H+ + Diphosphate  (cytosol)
   Genes: WP_083963069.1

44. Ribonucleoside triphosphate reductase  CTP (RNTR3), EC 1.17.4.2
   CTP + Reduced thioredoxin => DCTP + H2O + Oxidized thioredoxin  (cytosol)
   Genes: WP_028255681.1 or WP_038154742.1

45. Diguanylate cyclase (DGUNC)
   2 GTP => 2 Diphosphate + Cyclic diguanosine monophosphate  (cytosol)
   Genes: Q5873_RS05680 or Q5873_RS04860 or WP_028255763.1 or WP_083963054.1

46. GTP amine hydrolysis (spontaneous) (GTPHs)
   GTP + H+ + H2O => Ammonium + XTP  (cytosol)
   Genes: none (spontaneous)

47. Nucleoside triphosphate pyrophosphorylase (xtp) (NTPP11), EC 3.6.1.66
   H2O + XTP => H+ + Diphosphate + Xanthosine 5'-phosphate  (cytosol)
   Genes: WP_028255275.1

48. Linear diguanylate phosphodiesterase (LDGUNPD)
   H2O + 5-Phosphoguanylyl(3->5)guanosine => 2 GMP + H+  (cytosol)

49. Nucleoside-diphosphate kinase (ATP:GDP) (NDPK1), EC 2.7.4.6
   ATP + GDP <=> ADP + GTP  (cytosol)
   Genes: WP_028255916.1

50. Nucleoside-diphosphate kinase (ATP:UDP) (NDPK2), EC 2.7.4.6
   ATP + UDP <=> ADP + UTP  (cytosol)
   Genes: WP_028255916.1

51. Nucleoside triphosphate pyrophosphorylase (utp) (NTPP8), EC 3.6.1.8
   H2O + UTP => H+ + Diphosphate + UMP  (cytosol)
   Genes: WP_083963069.1

52. Ribonucleoside triphosphate reductase  UTP (RNTR4), EC 1.17.4.2
   Reduced thioredoxin + UTP => DUTP + H2O + Oxidized thioredoxin  (cytosol)
   Genes: WP_028255681.1 or WP_038154742.1

53. DUTP diphosphatase (DUTPDP), EC 3.6.1.23
   DUTP + H2O => DUMP + H+ + Diphosphate  (cytosol)
   Genes: WP_028255658.1 or WP_051245911.1 or WP_083963069.1

54. 5'-nucleotidase (dUMP) (NTD1), EC 3.1.3.89
   DUMP + H2O => Deoxyuridine + Phosphate  (cytosol)
   Genes: yfbR or WP_028255633.1

55. Thymidylate synthase (TMDS), EC 2.1.1.45
   DUMP + 5,10-Methylenetetrahydrofolate => 7,8-Dihydrofolate + DTMP  (cytosol)
   Genes: WP_028255498.1

56. DTMP kinase (DTMPK), EC 2.7.4.9
   ATP + DTMP <=> ADP + DTDP  (cytosol)
   Genes: WP_028255609.1

57. Nucleoside-diphosphate kinase (ATP:dTDP) (NDPK4), EC 2.7.4.6
   ATP + DTDP <=> ADP + DTTP  (cytosol)
   Genes: WP_028255916.1

58. Nucleoside triphosphate pyrophosphorylase (dttp) (NTPP7), EC 3.6.1.19
   DTTP + H2O => DTMP + H+ + Diphosphate  (cytosol)
   Genes: WP_051245911.1 or WP_083963069.1

59. 5'-nucleotidase (dTMP) (NTD5), EC 3.1.3.89
   DTMP + H2O => Phosphate + Thymidine  (cytosol)
   Genes: yfbR or WP_028255633.1

60. Uridylate kinase (dUMP) (URIDK2r), EC 2.7.4.9
   ATP + DUMP <=> ADP + DUDP  (cytosol)
   Genes: pyrH or WP_083963108.1

61. Nucleoside-diphosphate kinase (ATP:dUDP) (NDPK6), EC 2.7.4.6
   ATP + DUDP <=> ADP + DUTP  (cytosol)
   Genes: WP_028255916.1

62. Nicotinate-nucleotide adenylyltransferase (NNATr), EC 2.7.7.18
   ATP + H+ + Nicotinate D-ribonucleotide <=> Deamino-NAD+ + Diphosphate  (cytosol)
   Genes: nadD

63. 5'-nucleotidase (CMP) (NTD4), EC 3.1.3.91
   CMP + H2O => Cytidine + Phosphate  (cytosol)
   Genes: WP_028255633.1

64. Cytidine kinase (GTP) (CYTDK2), EC 2.7.1.48
   Cytidine + GTP => CMP + GDP + H+  (cytosol)
   Genes: WP_083963093.1

65. 5'-nucleotidase (AMP) (NTD7), EC 3.1.3.5
   AMP + H2O => Adenosine + Phosphate  (cytosol)
   Genes: WP_028255633.1

66. Adenosine kinase (ADNK1), EC 2.7.1.74
   Adenosine + ATP => ADP + AMP + H+  (cytosol)
   Genes: Q5873_RS07695

67. Nucleoside-triphosphatase (GTP) (NTP3), EC 3.6.5.6
   GTP + H2O => GDP + H+ + Phosphate  (cytosol)
   Genes: WP_028256035.1

68. Nucleoside triphosphate pyrophosphorylase (gtp) (NTPP2), EC 3.6.1.8
   GTP + H2O => GMP + H+ + Diphosphate  (cytosol)
   Genes: WP_083963069.1

69. Nucleoside triphosphate pyrophosphorylase (atp) (NTPP6), EC 3.6.1.8
   ATP + H2O => AMP + H+ + Diphosphate  (cytosol)
   Genes: WP_083963069.1

70. Ribonucleoside-diphosphate reductase (ADP) (RNDR1), EC 1.17.4.1
   ADP + Reduced thioredoxin => DADP + H2O + Oxidized thioredoxin  (cytosol)
   Genes: WP_028255753.1 or (Q5873_RS06720 and WP_028254408.1)

71. Deoxyadenylate kinase (DADK), EC 2.7.4.3
   ATP + DAMP <=> ADP + DADP  (cytosol)
   Genes: Q5873_RS07695 or WP_038154818.1

72. Nucleoside-diphosphate kinase (ATP:dADP) (NDPK8), EC 2.7.4.6
   ATP + DADP <=> ADP + DATP  (cytosol)
   Genes: WP_028255916.1

73. DATP amine hydrolysis (spontaneous) (DATPHs)
   DATP + H+ + H2O => DITP + Ammonium  (cytosol)
   Genes: none (spontaneous)

74. Nucleoside triphosphate pyrophosphorylase (ditp) (NTPP10), EC 3.6.1.66
   DITP + H2O => DIMP + H+ + Diphosphate  (cytosol)
   Genes: WP_028255275.1 or WP_083963069.1

75. 5'-nucleotidase (dIMP) (NTD12)
   DIMP + H2O => Deoxyinosine + Phosphate  (cytosol)
   Genes: yfbR

76. Nucleoside triphosphate pyrophosphorylase (datp) (NTPP5), EC 3.6.1.19
   DATP + H2O => DAMP + H+ + Diphosphate  (cytosol)
   Genes: WP_083963069.1

77. 5'-nucleotidase (dAMP) (NTD6), EC 3.1.3.89
   DAMP + H2O => Deoxyadenosine + Phosphate  (cytosol)
   Genes: yfbR or WP_028255633.1

78. Ribonucleoside-diphosphate reductase (GDP) (RNDR2), EC 1.17.4.1
   GDP + Reduced thioredoxin => DGDP + H2O + Oxidized thioredoxin  (cytosol)
   Genes: WP_028255753.1 or (Q5873_RS06720 and WP_028254408.1)

79. Deoxyguanylate kinase (dGMP:ATP) (DGK1), EC 2.7.4.8
   ATP + DGMP <=> ADP + DGDP  (cytosol)
   Genes: gmk

80. Nucleoside-diphosphate kinase (ATP:dGDP) (NDPK5), EC 2.7.4.6
   ATP + DGDP <=> ADP + DGTP  (cytosol)
   Genes: WP_028255916.1

81. Nucleoside triphosphate pyrophosphorylase (dgtp) (NTPP1), EC 3.6.1.19
   DGTP + H2O => DGMP + H+ + Diphosphate  (cytosol)
   Genes: WP_083963069.1

82. 5'-nucleotidase (dGMP) (NTD8), EC 3.1.3.89
   DGMP + H2O => Deoxyguanosine + Phosphate  (cytosol)
   Genes: yfbR or WP_028255633.1

83. Nucleoside triphosphate tripolyhydrolase (NTPTP1), EC 3.1.5.1
   DGTP + H2O => Deoxyguanosine + Inorganic triphosphate  (cytosol)
   Genes: WP_028255597.1

84. Ribonucleoside-diphosphate reductase (UDP) (RNDR4), EC 1.17.4.1
   Reduced thioredoxin + UDP => DUDP + H2O + Oxidized thioredoxin  (cytosol)
   Genes: WP_028255753.1 or (Q5873_RS06720 and WP_028254408.1)

85. Ribonucleoside triphosphate reductase  ATP (RNTR1), EC 1.17.4.2
   ATP + Reduced thioredoxin => DATP + H2O + Oxidized thioredoxin  (cytosol)
   Genes: WP_028255681.1 or WP_038154742.1

86. Ribonucleoside triphosphate reductase  GTP (RNTR2), EC 1.17.4.2
   GTP + Reduced thioredoxin => DGTP + H2O + Oxidized thioredoxin  (cytosol)
   Genes: WP_028255681.1 or WP_038154742.1